Pyrimidine synthesis in Bacteroides faecis MAJ27
Subsystem of AGORA2 Bacteroides faecis MAJ27, a genome-scale metabolic model of Bacteroides faecis MAJ27, version 2.01. It holds 25 reactions and 20 genes.

reaction | equation | compartment | EC | gene rule | PMID
Carbamoyl-Phosphate Synthase (Glutamine-Hydrolysing) | 2 ATP + L-glutamine + H2O + Bicarbonate -> 2 ADP + Carbamoyl phosphate + L-glutamate + 2 H+ + phosphate | cytosol | 6.3.5.5 | 1077285.3.1333_1.peg or 1077285.3.3611_1.peg or 1077285.3.3612_4.peg | -
aspartate carbamoyltransferase | L-aspartate + Carbamoyl phosphate -> N-Carbamoyl-L-aspartate + H+ + phosphate | cytosol | 2.1.3.2 | 1077285.3.3327_5.peg | -
Dihydroorotase | (S)-dihydroorotate + H2O <-> N-Carbamoyl-L-aspartate + H+ | cytosol | 3.5.2.3 | 1077285.3.2496_6.peg | -
CTP Synthase (Glutamine) | ATP + L-glutamine + H2O + UTP -> ADP + CTP + L-glutamate + 2 H+ + phosphate | cytosol | 6.3.4.2 | 1077285.3.3577_19.peg | -
dihydoorotic acid dehydrogenase (quinone8) | (S)-dihydroorotate + Ubiquinone-8 -> Orotate + Ubiquinol-8 | cytosol | 1.3.5.2 | 1077285.3.3076_7.peg | -
Orotidine-5-phosphate pyrophosphate phosphoribosyltransferase | Orotate + 5-Phospho-alpha-D-ribose 1-diphosphate -> Orotidine 5-phosphate + Diphosphate | cytosol | 2.4.2.10 | 1077285.3.1200_13.peg | -
Orotidine-5-Phosphate Decarboxylase | H+ + Orotidine 5-phosphate -> CO2 + UMP | cytosol | 4.1.1.23 | 1077285.3.1682_14.peg | -
dihydroorotic acid (menaquinone-8) | (S)-dihydroorotate + Menaquinone 8 -> Menaquinol 8 + Orotate | cytosol | 1.3.5.2 | 1077285.3.3076_7.peg | -
Fumarate dependent DHORD | (S)-dihydroorotate + Fumarate -> Orotate + Succinate | cytosol | 1.3.98.1 | 1077285.3.3179_9.peg or 1077285.3.3180_8.peg | -
thymidine kinase GTPThymidine | GTP + Thymidine -> dTMP + GDP + H+ | cytosol | 2.7.1.21 | - | -
Uridine Kinase (ATP:Uridine) | ATP + Uridine -> ADP + H+ + UMP | cytosol | 2.7.1.213, 2.7.1.48 | (g.23927.CDS.2518 or g.23927.CDS.596) or g.23927.CDS.3745 | -
cytidine kinase (dCTP:Cytidine) | Cytidine + dCTP -> CMP + dCDP + H+ | cytosol | 2.7.1.48 | g.23927.CDS.3745 | -
cytidine kinase (dUTP:Cytidine) | Cytidine + dUTP -> CMP + dUDP + H+ | cytosol | 2.7.1.48 | g.23927.CDS.3745 | -
cytidine kinase (dATP:Cytidine) | Cytidine + dATP -> CMP + dADP + H+ | cytosol | 2.7.1.48 | g.23927.CDS.3745 | -
cytidine kinase (dGTP:Cytidine) | Cytidine + dGTP -> CMP + dGDP + H+ | cytosol | 2.7.1.48 | g.23927.CDS.3745 | -
cytidine kinase (dTTP:Cytidine) | Cytidine + dTTP -> CMP + dTDP + H+ | cytosol | 2.7.1.48 | g.23927.CDS.3745 | -
uridine kinase (GTP:Uridine) | GTP + Uridine -> GDP + H+ + UMP | cytosol | 2.7.1.48 | (g.23927.CDS.2518 or g.23927.CDS.596) or g.23927.CDS.3745 | -
uridine kinase (ITP:Uridine) | ITP(3-) + Uridine -> H+ + IDP(3-) + UMP | cytosol | 2.7.1.48 | (g.23927.CDS.596 or g.23927.CDS.2518) or g.23927.CDS.3745 | -
uridine kinase (UTP:Uridine) | Uridine + UTP -> H+ + UDP + UMP | cytosol | 2.7.1.48 | g.23927.CDS.3745 | -
uridine kinase (dCTP:Uridine) | dCTP + Uridine -> dCDP + H+ + UMP | cytosol | 2.7.1.48 | g.23927.CDS.3745 | -
uridine kinase (dUTP:Uridine) | dUTP + Uridine -> dUDP + H+ + UMP | cytosol | 2.7.1.48 | g.23927.CDS.3745 | -
uridine kinase (dATP:Uridine) | dATP + Uridine -> dADP + H+ + UMP | cytosol | 2.7.1.48 | g.23927.CDS.3745 | -
uridine kinase (dGTP:Uridine) | dGTP + Uridine -> dGDP + H+ + UMP | cytosol | 2.7.1.48 | g.23927.CDS.3745 | -
uridine kinase (dTTP:Uridine) | dTTP + Uridine -> dTDP + H+ + UMP | cytosol | 2.7.1.48 | g.23927.CDS.3745 | -
yUMP synthetase | alpha-D-Ribose 5-phosphate + uracil <-> H2O + Pseudouridine 5-phosphate | cytosol | 4.2.1.70 | (g.23927.CDS.1078 and g.23927.CDS.348) or (g.23927.CDS.1775 and unknown genes and g.23927.CDS.1969 and g.23927.CDS.1218 and g.23927.CDS.3788) | -